A KEGG organism pathway
Organism: Streptococcus suis SC84 (serotype 2) (Prokaryotes > Bacteria > Bacilli > Streptococcus)
Projected from a reference pathway through KEGG orthologs, so not all of it need apply to this organism.

Reaction sequence 1
1) L-Aspartate => 4-Phospho-L-aspartate. ATP + L-Aspartate <=> ADP + 4-Phospho-L-aspartate (R00480, EC 2.7.2.4). Catalysed by aspartate kinase: SSUSC84_1636.
2) 4-Phospho-L-aspartate => L-Aspartate 4-semialdehyde. L-Aspartate 4-semialdehyde + Orthophosphate + NADP+ <=> 4-Phospho-L-aspartate + NADPH + H+ (R02291, EC 1.2.1.11). Catalysed by aspartate-semialdehyde dehydrogenase: asd (SSUSC84_0637).
3) L-Aspartate 4-semialdehyde <=> L-Homoserine. L-Homoserine + NAD+ <=> L-Aspartate 4-semialdehyde + NADH + H+ (R01773, EC 1.1.1.3). Catalysed by homoserine dehydrogenase: hom (SSUSC84_0712). Alternatively: L-Homoserine + NADP+ <=> L-Aspartate 4-semialdehyde + NADPH + H+ (R01775, EC 1.1.1.3). Catalysed by homoserine dehydrogenase: hom.
4) L-Homoserine => O-Phospho-L-homoserine. ATP + L-Homoserine <=> ADP + O-Phospho-L-homoserine (R01771, EC 2.7.1.39). Catalysed by homoserine kinase: thrB (SSUSC84_0713).
5) O-Phospho-L-homoserine => L-Threonine. O-Phospho-L-homoserine + H2O <=> L-Threonine + Orthophosphate (R01466, EC 4.2.3.1). Catalysed by threonine synthase: SSUSC84_0251.

Reaction sequence 2
1) 3-Phospho-D-glycerate <=> 3-Phosphonooxypyruvate. 3-Phospho-D-glycerate + NAD+ <=> 3-Phosphonooxypyruvate + NADH + H+ (R01513, EC 1.1.1.95). Catalysed by D-3-phosphoglycerate dehydrogenase / 2-oxoglutarate reductase: SSUSC84_0596.
2) 3-Phosphonooxypyruvate <=> O-Phospho-L-serine. O-Phospho-L-serine + 2-Oxoglutarate <=> 3-Phosphonooxypyruvate + L-Glutamate (R04173, EC 2.6.1.52). Catalysed by phosphoserine aminotransferase: serC (SSUSC84_0594).
3) O-Phospho-L-serine => L-Serine. O-Phospho-L-serine + H2O <=> L-Serine + Orthophosphate (R00582, EC 3.1.3.3). Catalysed by phosphoserine phosphatase: SSUSC84_1355.

Further reactions
  Glycine <=> L-Serine. 5,10-Methylenetetrahydrofolate + Glycine + H2O <=> Tetrahydrofolate + L-Serine (R00945, EC 2.1.2.1). Catalysed by glycine hydroxymethyltransferase: glyA (SSUSC84_0757).
  L-Serine => Pyruvate. L-Serine <=> Pyruvate + Ammonia (R00220, EC 4.3.1.17, 4.3.1.19). Catalysed by L-serine dehydratase: sdhB (SSUSC84_1966), sdhA (SSUSC84_1967); threonine dehydratase: ilvA (SSUSC84_1703).
  Dihydrolipoylprotein => Lipoylprotein. Dihydrolipoylprotein + NAD+ <=> Lipoylprotein + NADH + H+ (R03815, EC 1.8.1.4). Catalysed by dihydrolipoyl dehydrogenase: acoL (SSUSC84_1659).
  L-Threonine <=> Glycine. L-Threonine <=> Glycine + Acetaldehyde (R00751, EC 4.1.2.48). Catalysed by threonine aldolase: SSUSC84_0686.
  Glycine <=> L-Allothreonine. L-Allothreonine <=> Glycine + Acetaldehyde (R06171, EC 4.1.2.48). Catalysed by threonine aldolase: SSUSC84_0686.
  L-Allothreonine => L-2-Amino-3-oxobutanoic acid. L-Allothreonine + NADP+ <=> L-2-Amino-3-oxobutanoic acid + NADPH + H+ (R10851, EC 1.1.1.381). Catalysed by 3-hydroxy acid dehydrogenase / malonic semialdehyde reductase: SSUSC84_0760.
  L-Threonine => 2-Oxobutanoate. L-Threonine <=> 2-Oxobutanoate + Ammonia (R00996, EC 4.3.1.19). Catalysed by threonine dehydratase: ilvA.
  D-Glycerate => 2-Phospho-D-glycerate. D-Glycerate + ATP <=> 2-Phospho-D-glycerate + ADP (R08572, EC 2.7.1.165). Catalysed by glycerate 2-kinase: SSUSC84_1352.
  2-Phospho-D-glycerate <=> 3-Phospho-D-glycerate (R01518, EC 5.4.2.11). Catalysed by 2,3-bisphosphoglycerate-dependent phosphoglycerate mutase: gpmA (SSUSC84_1480).

Compounds on the reference map, across all species
CO2; Ammonia; Pyruvate; Glycine; Glyoxylate; L-Aspartate; L-Serine; L-Tryptophan; L-Cysteine; Tetrahydrofolate; 2-Oxobutanoate; Choline; 5,10-Methylenetetrahydrofolate; Hydroxypyruvate; L-Threonine; 3-Phospho-D-glycerate; Sarcosine; D-Glycerate; L-Homoserine; Creatine; 5-Aminolevulinate; L-Aspartate 4-semialdehyde; Methylglyoxal; Betaine aldehyde; Guanidinoacetate; 2-Phospho-D-glycerate; Betaine; D-Serine; 1,3-Diaminopropane; O-Phospho-L-serine; N,N-Dimethylglycine; O-Phospho-L-homoserine; [Protein]-S8-aminomethyldihydrolipoyllysine; Aminoacetone; Lipoylprotein; L-Cystathionine; Phosphatidylserine; Dihydrolipoylprotein; 4-Phospho-L-aspartate; (R)-1-Aminopropan-2-ol; 3-Phosphonooxypyruvate; L-2,4-Diaminobutanoate; L-2-Amino-3-oxobutanoic acid; L-Allothreonine; Ectoine; N(gamma)-Acetyldiaminobutyrate; 5-Hydroxyectoine; N(alpha)-Acetyl-L-2,4-diaminobutyrate; (2S,3S)-2-Acetamido-3-hydroxy-4-aminobutyrate; 4-Amino-L-allothreonine

The pathway described above: Glycine, serine and threonine metabolism - Streptococcus suis SC84 (serotype 2)
KEGG pathway sss00260
Class: Metabolism > Amino acid metabolism

Serine is derived from 3-phospho-D-glycerate, an intermediate of glycolysis, and glycine is derived from serine. Threonine is an essential amino acid, which animals cannot synthesize. In bacteria and plants, threonine is derived from aspartate.

Modules complete in this genome
  Serine biosynthesis, glycerate-3P => serine (M00020)
  Threonine biosynthesis, aspartate => homoserine => threonine (M00018)

Related pathways
  Glycolysis / Gluconeogenesis; Citrate cycle (TCA cycle); Purine metabolism; Alanine, aspartate and glutamate metabolism; Cysteine and methionine metabolism; Valine, leucine and isoleucine biosynthesis; Lysine biosynthesis; Arginine and proline metabolism; Cyanoamino acid metabolism; D-Amino acid metabolism; Glycerophospholipid metabolism; Sphingolipid metabolism; Pyruvate metabolism; Glyoxylate and dicarboxylate metabolism; Propanoate metabolism; Methane metabolism; Sulfur metabolism
